Cellulosilyticum lentocellum DSM 5427 (cgj-tang/MAMBO_MCMC_run): Glutamate metabolism
Organism: Cellulosilyticum lentocellum DSM 5427
5 reactions and 12 genes.
The model file names no subsystems; reactions are grouped by the subsystem or pathway that their identifiers have in BiGG, VMH, KEGG or MetaCyc, so a group may be only a fragment of its pathway.

- ATP + L-glutamate(1-) + Ammonium => ADP + L-glutamine + H+ + phosphate in the cytosol. glutamine synthetase (EC 6.3.1.2), encoded by g.2732.peg.3256 or g.2732.peg.2084 or g.2732.peg.2477.
- L-glutamine + H2O => L-glutamate(1-) + Ammonium in the cytosol. glutaminase (EC 3.5.1.2), encoded by g.2732.peg.3860 or g.2732.peg.202.
- L-glutamate(1-) + H+ => 4-Aminobutanoate + CO2 in the cytosol. Glutamate Decarboxylase (EC 4.1.1.15), encoded by g.2732.peg.2333 or g.2732.peg.3219.
- L-glutamate(1-) + H2O + NADP+ <=> 2-Oxoglutarate + H+ + NADPH + Ammonium in the cytosol. glutamate dehydrogenase (NADP) (EC 1.4.1.4), encoded by g.2732.peg.2157.
- 2 L-glutamate(1-) + NADP+ <=> 2-Oxoglutarate + L-glutamine + H+ + NADPH in the cytosol. L-Glutamate:NADP+ oxidoreductase (transaminating) (EC 1.4.1.13), encoded by (g.2732.peg.2887 or g.2732.peg.2390 or g.2732.peg.1398) and g.2732.peg.2064.

Genes: g.2732.peg.3256, g.2732.peg.2084, g.2732.peg.2477, g.2732.peg.2333, g.2732.peg.3219, g.2732.peg.2157, g.2732.peg.3860, g.2732.peg.202, g.2732.peg.2887, g.2732.peg.2390, g.2732.peg.1398, g.2732.peg.2064